One subsystem of Path2Models BMID000000142317, a genome-scale metabolic model of Corynebacterium urealyticum DSM 7111: 9 reactions and 9 genes.
The model assigns no subsystems; reactions are grouped by the KEGG pathway of their KEGG reaction, so a group may be only a fragment of its pathway. Arrows are two-way because the pipeline did not curate directions.

1. glycine oxidase, EC 1.4.3.19
   2-iminoacetate <-> glycine  (intracellular)
   Genes: CU7111_1088

2. L-cysteine:[ThiI] sulfurtransferase, EC 2.8.1.7
   L-cysteine zwitterion + [Enzyme]-cysteine <-> L-alanine zwitterion + [Enzyme]-S-sulfanylcysteine  (intracellular)
   Genes: CU7111_0075 or CU7111_0715 or CU7111_0993

3. ATP:4-amino-2-methyl-5-phosphomethylpyrimidine phosphotransferase, EC 2.7.4.7
   2-Methyl-4-amino-5-hydroxymethylpyrimidine diphosphate + ADP <-> ATP + 4-amino-2-methyl-5-phosphonatomethylpyrimidine(2-)  (intracellular)
   Genes: CU7111_0373

4. ATP:4-amino-5-hydroxymethyl-2-methylpyrimidine 5-phosphotransferase, EC 2.7.1.49
   H(+) + ADP + 4-amino-2-methyl-5-phosphonatomethylpyrimidine(2-) <-> ATP + 4-amino-5-hydroxymethyl-2-methylpyrimidine  (intracellular)
   Genes: CU7111_0373

5. R03472
   4-amino-5-hydroxymethyl-2-methylpyrimidine <-> 5-amino-1-(5-phosphonato-D-ribosyl)imidazol-3-ium  (intracellular)
   Genes: CU7111_1085

6. 2-methyl-4-amino-5-hydroxymethylpyrimidine-diphosphate:4-methyl-5-(2-phosphoethyl)-thiazole 2-methyl-4-aminopyridine-5-methenyltransferase, EC 2.5.1.3
   H(+) + 2-Methyl-4-amino-5-hydroxymethylpyrimidine diphosphate + 4-methyl-5-(2-phosphonatooxyethyl)thiazole(2-) <-> diphosphate(3-) + thiamine(1+) monophosphate(2-)  (intracellular)
   Genes: CU7111_1086

7. ATP:thiamin-phosphate phosphotransferase, EC 2.7.4.16
   ATP + thiamine(1+) monophosphate(2-) <-> ADP + Thiamine diphosphate  (intracellular)
   Genes: CU7111_0767

8. Thiamin diphosphate phosphohydrolase, EC 3.6.1.15
   H2O + Thiamine diphosphate <-> H(+) + thiamine(1+) monophosphate(2-) + phosphate  (intracellular)
   Genes: CU7111_0767

9. 1-Deoxy-D-xylulose-5-phosphate pyruvate-lyase (carboxylating), EC 2.2.1.7
   H(+) + pyruvate + D-glyceraldehyde 3-phosphate <-> CO(2) + 1-deoxy-D-xylulose 5-phosphate(2-)  (intracellular)
   Genes: CU7111_0895

Genes: CU7111_0767, CU7111_1088, CU7111_0075, CU7111_0715, CU7111_0993, CU7111_1085, CU7111_0373, CU7111_1086, CU7111_0895

Subsystem: Thiamine metabolism